A KEGG organism pathway
Organism: Solitalea canadensis (Prokaryotes > Bacteria > Bacteroidota > Solitalea) (part 1 of 2)
Derived from the reference map by orthology, which does not show that the pathway is active here.

Reaction sequence 1
1) D-Fructose 6-phosphate + D-Glyceraldehyde 3-phosphate <=> D-Erythrose 4-phosphate + D-Xylulose 5-phosphate (R01067, EC 2.2.1.1). Catalysed by transketolase: Solca_0536, Solca_0537.
2) D-Erythrose 4-phosphate + D-Fructose 6-phosphate <=> Sedoheptulose 7-phosphate + D-Glyceraldehyde 3-phosphate. Sedoheptulose 7-phosphate + D-Glyceraldehyde 3-phosphate <=> D-Erythrose 4-phosphate + D-Fructose 6-phosphate (R08575, EC 2.2.1.2). Catalysed by transaldolase: Solca_2243.
3) Sedoheptulose 7-phosphate + D-Glyceraldehyde 3-phosphate <=> D-Ribose 5-phosphate + D-Xylulose 5-phosphate (R01641, EC 2.2.1.1). Catalysed by transketolase: Solca_0536, Solca_0537.
4) D-Xylulose 5-phosphate <=> D-Ribulose 5-phosphate. D-Ribulose 5-phosphate <=> D-Xylulose 5-phosphate (R01529, EC 5.1.3.1). Catalysed by ribulose-phosphate 3-epimerase: Solca_1810.
5) D-Ribulose 5-phosphate <=> D-Ribose 5-phosphate. D-Ribose 5-phosphate <=> D-Ribulose 5-phosphate (R01056, EC 5.3.1.6). Catalysed by ribose 5-phosphate isomerase B: Solca_3247.

Reaction sequence 2
1) Sulfate <=> Adenylyl sulfate. ATP + Sulfate <=> Diphosphate + Adenylyl sulfate (R00529, EC 2.7.7.4). Catalysed by sulfate adenylyltransferase subunit 1: Solca_2287; sulfate adenylyltransferase subunit 2: Solca_2288.
2) Adenylyl sulfate <=> 3'-Phosphoadenylyl sulfate. ATP + Adenylyl sulfate <=> ADP + 3'-Phosphoadenylyl sulfate (R00509, EC 2.7.1.25). Catalysed by adenylylsulfate kinase: Solca_2668.
3) 3'-Phosphoadenylyl sulfate <=> Sulfite. Thioredoxin + 3'-Phosphoadenylyl sulfate <=> Thioredoxin disulfide + Sulfite + Adenosine 3',5'-bisphosphate (R02021, EC 1.8.4.8). Catalysed by phosphoadenosine phosphosulfate reductase: Solca_2289.
4) Sulfite <=> Hydrogen sulfide. Hydrogen sulfide + 6 Oxidized ferredoxin + 3 H2O <=> Sulfite + 6 Reduced ferredoxin + 6 H+ (R00859, EC 1.8.7.1). Catalysed by sulfite reductase (ferredoxin): Solca_2281.

Reaction sequence 3
1) Acetyl-CoA <=> Acetyl phosphate. Acetyl-CoA + Orthophosphate <=> CoA + Acetyl phosphate (R00230, EC 2.3.1.8). Catalysed by phosphate acetyltransferase: Solca_1158.
2) Acetyl phosphate <=> Acetate. ATP + Acetate <=> ADP + Acetyl phosphate (R00315, EC 2.7.2.1). Catalysed by acetate kinase: Solca_1157.

Reaction sequence 4
1) Phosphoenolpyruvate + CO2 <=> Oxaloacetate. Orthophosphate + Oxaloacetate <=> H2O + Phosphoenolpyruvate + CO2 (R00345, EC 4.1.1.31). Catalysed by phosphoenolpyruvate carboxylase: Solca_3290.
2) Oxaloacetate <=> (S)-Malate. (S)-Malate + NAD+ <=> Oxaloacetate + NADH + H+ (R00342, EC 1.1.1.37). Catalysed by malate dehydrogenase: Solca_0487.

Reaction sequence 5 (genes listed for only part of it)
1) CO2 + D-Ribulose 1,5-bisphosphate <=> 3-Phospho-D-glycerate. Reaction R00024. No gene is listed for this step.
2) 3-Phospho-D-glycerate <=> 3-Phospho-D-glyceroyl phosphate. ATP + 3-Phospho-D-glycerate <=> ADP + 3-Phospho-D-glyceroyl phosphate (R01512, EC 2.7.2.3). Catalysed by phosphoglycerate kinase: Solca_2749.
3) 3-Phospho-D-glyceroyl phosphate <=> D-Glyceraldehyde 3-phosphate. D-Glyceraldehyde 3-phosphate + Orthophosphate + NAD+ <=> 3-Phospho-D-glyceroyl phosphate + NADH + H+ (R01061, EC 1.2.1.12). Catalysed by glyceraldehyde 3-phosphate dehydrogenase (phosphorylating): Solca_0476, Solca_1306, Solca_2750.
4) D-Glyceraldehyde 3-phosphate <=> Glycerone phosphate (R01015, EC 5.3.1.1). Catalysed by triosephosphate isomerase (TIM): Solca_0787.
5) D-Glyceraldehyde 3-phosphate + Glycerone phosphate <=> D-Fructose 1,6-bisphosphate. D-Fructose 1,6-bisphosphate <=> Glycerone phosphate + D-Glyceraldehyde 3-phosphate (R01068, EC 4.1.2.13). Catalysed by fructose-bisphosphate aldolase, class II: Solca_2325; fructose-bisphosphate aldolase, class I: Solca_2311.
6) D-Fructose 1,6-bisphosphate <=> D-Fructose 6-phosphate. D-Fructose 1,6-bisphosphate + H2O <=> D-Fructose 6-phosphate + Orthophosphate (R00762, EC 3.1.3.11). Catalysed by fructose-1,6-bisphosphatase I: Solca_1338.
7) D-Fructose 6-phosphate + D-Glyceraldehyde 3-phosphate <=> D-Erythrose 4-phosphate + D-Xylulose 5-phosphate. Reaction R01067 (Solca_0536, Solca_0537), as in step 1 of reaction sequence 1.
8) D-Erythrose 4-phosphate + Glycerone phosphate <=> Sedoheptulose 1,7-bisphosphate. Sedoheptulose 1,7-bisphosphate <=> Glycerone phosphate + D-Erythrose 4-phosphate (R01829, EC 4.1.2.13). Catalysed by fructose-bisphosphate aldolase, class II: Solca_2325; fructose-bisphosphate aldolase, class I: Solca_2311.
9) From the product of step 7: D-Erythrose 4-phosphate + D-Fructose 6-phosphate <=> Sedoheptulose 7-phosphate + D-Glyceraldehyde 3-phosphate. Reaction R08575 (Solca_2243), as in step 2 of reaction sequence 1.
10) From the product of step 8: Sedoheptulose 1,7-bisphosphate <=> Sedoheptulose 7-phosphate. Reaction R01845. No gene is listed for this step.
11) Sedoheptulose 7-phosphate + D-Glyceraldehyde 3-phosphate <=> D-Ribose 5-phosphate + D-Xylulose 5-phosphate. Reaction R01641 (Solca_0536, Solca_0537), as in step 3 of reaction sequence 1.
12) D-Ribose 5-phosphate <=> D-Ribulose 5-phosphate. Reaction R01056 (Solca_3247), as in step 5 of reaction sequence 1.
13) From the product of step 11: D-Xylulose 5-phosphate <=> D-Ribulose 5-phosphate. Reaction R01529 (Solca_1810), as in step 4 of reaction sequence 1.
14) D-Ribulose 5-phosphate <=> D-Ribulose 1,5-bisphosphate. Reaction R01523. No gene is listed for this step.

Reaction sequence 6 (genes listed for only part of it)
1) Acetyl-CoA <=> Pyruvate. Reaction R01196 or R10866. No gene is listed for this step.
2) Pyruvate <=> Phosphoenolpyruvate. ATP + Pyruvate + H2O <=> AMP + Phosphoenolpyruvate + Orthophosphate (R00199, EC 2.7.9.2). Catalysed by pyruvate, water dikinase: Solca_1467.
3) Phosphoenolpyruvate <=> Oxaloacetate. Reaction R00345 (Solca_3290), as in step 1 of reaction sequence 4.
* Alternative to steps 2-3: Pyruvate <=> Oxaloacetate. ATP + Pyruvate + HCO3- <=> ADP + Orthophosphate + Oxaloacetate (R00344, EC 6.4.1.1). Catalysed by pyruvate carboxylase: Solca_3278.
4) Oxaloacetate <=> (S)-Malate. Reaction R00342 (Solca_0487), as in step 2 of reaction sequence 4.
5) (S)-Malate <=> Fumarate. (S)-Malate <=> Fumarate + H2O (R01082, EC 4.2.1.2). Catalysed by fumarate hydratase, class II: Solca_4243.
6) Fumarate <=> Succinate. Quinone + Succinate <=> Hydroquinone + Fumarate (R02164, EC 1.3.5.1). Catalysed by succinate dehydrogenase flavoprotein subunit: Solca_3763; succinate dehydrogenase iron-sulfur subunit: Solca_3762; succinate dehydrogenase cytochrome b subunit: Solca_3764.
7) Succinate <=> Succinyl-CoA. ATP + Succinate + CoA <=> ADP + Orthophosphate + Succinyl-CoA (R00405, EC 6.2.1.5). Catalysed by succinyl-CoA synthetase alpha subunit: Solca_0287; succinyl-CoA synthetase beta subunit: Solca_1283.
8) Succinyl-CoA <=> 2-Oxoglutarate. Reaction R01197. No gene is listed for this step.
9) 2-Oxoglutarate <=> Isocitrate. Isocitrate + NADP+ <=> 2-Oxoglutarate + CO2 + NADPH + H+ (R00267, EC 1.1.1.42). Catalysed by isocitrate dehydrogenase: Solca_0317.
10) Isocitrate <=> cis-Aconitate. Isocitrate <=> cis-Aconitate + H2O (R01900, EC 4.2.1.3). Catalysed by aconitate hydratase A / 2-methylisocitrate dehydratase: Solca_2963.
11) cis-Aconitate <=> Citrate. Citrate <=> cis-Aconitate + H2O (R01325, EC 4.2.1.3). Catalysed by aconitate hydratase A / 2-methylisocitrate dehydratase: Solca_2963.
12) Citrate <=> (3S)-Citryl-CoA. Reaction R01322. No gene is listed for this step.
13) (3S)-Citryl-CoA <=> Oxaloacetate + Acetyl-CoA. Reaction R00354. No gene is listed for this step.

Reaction sequence 7 (genes listed for only part of it)
1) beta-D-Glucose 6-phosphate <=> D-Glucono-1,5-lactone 6-phosphate. Reaction R02736 or R10907. No gene is listed for this step.
2) D-Glucono-1,5-lactone 6-phosphate <=> 6-Phospho-D-gluconate. D-Glucono-1,5-lactone 6-phosphate + H2O <=> 6-Phospho-D-gluconate (R02035, EC 3.1.1.31). Catalysed by 6-phosphogluconolactonase: Solca_2718.
3) 6-Phospho-D-gluconate <=> D-Ribulose 5-phosphate. Reaction R01528 or R10221. No gene is listed for this step.
4) D-Ribulose 5-phosphate <=> D-Xylulose 5-phosphate. Reaction R01529 (Solca_1810), as in step 4 of reaction sequence 1.
5) From the product of step 3: D-Ribulose 5-phosphate <=> D-Ribose 5-phosphate. Reaction R01056 (Solca_3247), as in step 5 of reaction sequence 1.
6) D-Ribose 5-phosphate + D-Xylulose 5-phosphate <=> Sedoheptulose 7-phosphate + D-Glyceraldehyde 3-phosphate. Reaction R01641 (Solca_0536, Solca_0537), as in step 3 of reaction sequence 1.
7) Sedoheptulose 7-phosphate + D-Glyceraldehyde 3-phosphate <=> D-Erythrose 4-phosphate + D-Fructose 6-phosphate. Reaction R08575 (Solca_2243), as in step 2 of reaction sequence 1.
8) D-Erythrose 4-phosphate + D-Xylulose 5-phosphate <=> D-Fructose 6-phosphate + D-Glyceraldehyde 3-phosphate. Reaction R01067 (Solca_0536, Solca_0537), as in step 1 of reaction sequence 1.
9) D-Fructose 6-phosphate <=> alpha-D-Glucose 6-phosphate. alpha-D-Glucose 6-phosphate <=> D-Fructose 6-phosphate (R13199, EC 5.3.1.9). Catalysed by glucose-6-phosphate isomerase: Solca_3039; glucose/mannose-6-phosphate isomerase: Solca_4301.
10) alpha-D-Glucose 6-phosphate <=> beta-D-Glucose 6-phosphate (R02739, EC 5.3.1.9). Catalysed by glucose-6-phosphate isomerase: Solca_3039; glucose/mannose-6-phosphate isomerase: Solca_4301.

Reaction sequence 8
1) Nitrate <=> Nitrite. Nitrite + Acceptor + H2O <=> Nitrate + Reduced acceptor (R00798, EC 1.7.99.-). Catalysed by assimilatory nitrate reductase catalytic subunit: Solca_2001.
2) Nitrite <=> Nitric oxide. Nitric oxide + H2O + Ferricytochrome c <=> Nitrite + Ferrocytochrome c + H+ (R00783, EC 1.7.2.1). Catalysed by nitrite reductase (NO-forming): Solca_2885. Alternatively: Nitric oxide + H2O + Oxidized azurin <=> Nitrite + Reduced azurin + H+ (R00785, EC 1.7.2.1). Catalysed by nitrite reductase (NO-forming): Solca_2885.
3) Nitric oxide <=> Nitrous oxide. 2 Nitric oxide + 2 Ferrocytochrome c + 2 H+ <=> Nitrous oxide + 2 Ferricytochrome c + H2O (R00294, EC 1.7.2.5). Catalysed by nitric oxide reductase subunit C: Solca_0519; nitric oxide reductase subunit B: Solca_0518, Solca_2916.
4) Nitrous oxide <=> Nitrogen. Nitrogen + 2 Ferricytochrome c + H2O <=> Nitrous oxide + 2 Ferrocytochrome c + 2 H+ (R02804, EC 1.7.2.4). Catalysed by nitrous-oxide reductase: Solca_1787.

Reaction sequence 9 (genes listed for only part of it)
1) D-Gluconic acid <=> 2-Dehydro-3-deoxy-D-gluconate. Reaction R01538. No gene is listed for this step.
2) 2-Dehydro-3-deoxy-D-gluconate <=> 2-Dehydro-3-deoxy-6-phospho-D-gluconate. ATP + 2-Dehydro-3-deoxy-D-gluconate <=> ADP + 2-Dehydro-3-deoxy-6-phospho-D-gluconate (R01541, EC 2.7.1.45). Catalysed by 2-dehydro-3-deoxygluconokinase: Solca_2120.
3) 2-Dehydro-3-deoxy-6-phospho-D-gluconate <=> D-Glyceraldehyde 3-phosphate + Pyruvate (R05605, EC 4.1.2.14). Catalysed by 2-dehydro-3-deoxyphosphogluconate aldolase / (4S)-4-hydroxy-2-oxoglutarate aldolase: Solca_2119.
4) D-Glyceraldehyde 3-phosphate <=> 3-Phospho-D-glyceroyl phosphate. Reaction R01061 (Solca_0476, Solca_1306, Solca_2750), as in step 3 of reaction sequence 5.
5) 3-Phospho-D-glyceroyl phosphate <=> 3-Phospho-D-glycerate. Reaction R01512 (Solca_2749), as in step 2 of reaction sequence 5.

Reaction sequence 10 (genes listed for only part of it)
1) Phosphoenolpyruvate <=> (2R)-O-Phospho-3-sulfolactate. (2R)-O-Phospho-3-sulfolactate <=> Sulfite + Phosphoenolpyruvate (R07476, EC 4.4.1.19). Catalysed by phosphosulfolactate synthase: Solca_4247.
2) (2R)-O-Phospho-3-sulfolactate <=> (2R)-3-Sulfolactate. (2R)-O-Phospho-3-sulfolactate + H2O <=> (2R)-3-Sulfolactate + Orthophosphate (R05789, EC 3.1.3.71). Catalysed by 2-phosphosulfolactate phosphatase: Solca_3220.
3) (2R)-3-Sulfolactate <=> 3-Sulfopyruvate. (2R)-3-Sulfolactate + NAD+ <=> 3-Sulfopyruvate + NADH + H+ (R07136, EC 1.1.1.37). Catalysed by malate dehydrogenase: Solca_0487.
4) 3-Sulfopyruvate <=> Sulfoacetaldehyde. Reaction R05774. No gene is listed for this step.
5) Sulfoacetaldehyde <=> Coenzyme M. Reaction R09153. No gene is listed for this step.

Reaction sequence 11
1) Nitrate <=> Nitrite. Nitrite + H2O + 2 Oxidized ferredoxin <=> Nitrate + 2 Reduced ferredoxin (R00791, EC 1.7.7.2). Catalysed by ferredoxin-nitrate reductase: Solca_1987. Alternatively: Reaction R00798 (Solca_2001), as in step 1 of reaction sequence 8.
2) Nitrite <=> Ammonia. Ammonia + 3 NAD+ + 2 H2O <=> Nitrite + 3 NADH + 3 H+ (R00787, EC 1.7.1.15). Catalysed by nitrite reductase (NADH) large subunit: Solca_1991; nitrite reductase (NADH) small subunit: Solca_1990.

Further reactions
* Acetyl-CoA <=> Malonyl-CoA. ATP + Acetyl-CoA + HCO3- <=> ADP + Orthophosphate + Malonyl-CoA (R00742, EC 6.4.1.2). Catalysed by acetyl-CoA carboxylase, biotin carboxylase subunit: Solca_3249; acetyl-CoA carboxylase carboxyl transferase subunit alpha: Solca_3053; acetyl-CoA carboxylase carboxyl transferase subunit beta: Solca_2327; acetyl-CoA carboxylase biotin carboxyl carrier protein: Solca_3250.
* (S)-Methylmalonyl-CoA <=> (R)-Methylmalonyl-CoA. (R)-Methylmalonyl-CoA <=> (S)-Methylmalonyl-CoA (R02765, EC 5.1.99.1). Catalysed by methylmalonyl-CoA/ethylmalonyl-CoA epimerase: Solca_0781, Solca_3069.
* (R)-Methylmalonyl-CoA <=> Succinyl-CoA (R00833, EC 5.4.99.2). Catalysed by methylmalonyl-CoA mutase: Solca_3076, Solca_3077; methylmalonyl-CoA mutase, N-terminal domain: Solca_4490; methylmalonyl-CoA mutase, C-terminal domain: Solca_4180.
* (S)-3-Hydroxybutanoyl-CoA <=> Acetoacetyl-CoA. (S)-3-Hydroxybutanoyl-CoA + NAD+ <=> Acetoacetyl-CoA + NADH + H+ (R01975, EC 1.1.1.35). Catalysed by 3-hydroxyacyl-CoA dehydrogenase: Solca_3143.
* Acetoacetyl-CoA <=> Acetyl-CoA. 2 Acetyl-CoA <=> CoA + Acetoacetyl-CoA (R00238, EC 2.3.1.16, 2.3.1.9). Catalysed by acetyl-CoA C-acetyltransferase: Solca_1451; acetyl-CoA acyltransferase: Solca_3141.
* (2S)-Ethylmalonyl-CoA <=> (2R)-Ethylmalonyl-CoA (R09979, EC 5.1.99.1). Catalysed by methylmalonyl-CoA/ethylmalonyl-CoA epimerase: Solca_0781, Solca_3069.
* Oxaloacetate + Acetyl-CoA <=> Citrate. Citrate + CoA <=> Acetyl-CoA + H2O + Oxaloacetate (R00351, EC 2.3.3.1). Catalysed by citrate synthase: Solca_1921.
* Isocitrate <=> Oxalosuccinate. Isocitrate + NADP+ <=> Oxalosuccinate + NADPH + H+ (R01899, EC 1.1.1.42). Catalysed by isocitrate dehydrogenase: Solca_0317.
* Oxalosuccinate <=> 2-Oxoglutarate. Oxalosuccinate <=> 2-Oxoglutarate + CO2 (R00268, EC 1.1.1.42). Catalysed by isocitrate dehydrogenase: Solca_0317.
* 2-Oxoglutarate <=> L-Glutamate. L-Glutamate + NADP+ + H2O <=> 2-Oxoglutarate + Ammonia + NADPH + H+ (R00248, EC 1.4.1.13, 1.4.1.3). Catalysed by glutamate dehydrogenase (NAD(P)+): Solca_0892, Solca_3901; glutamate synthase (NADPH) small chain: Solca_1373.
* 5-Oxopentanoate <=> Glutarate. 5-Oxopentanoate + NAD+ + H2O <=> Glutarate + NADH + H+ (R02401, EC 1.2.1.20). Catalysed by succinate-semialdehyde dehydrogenase / glutarate-semialdehyde dehydrogenase: Solca_1736.
* Glutaryl-CoA <=> Crotonoyl-CoA. Glutaryl-CoA + Electron-transferring flavoprotein <=> Crotonoyl-CoA + Reduced electron-transferring flavoprotein + CO2 (R02488, EC 1.3.8.6). Catalysed by glutaryl-CoA dehydrogenase: Solca_1750.
* L-2-Aminoadipate 6-semialdehyde <=> L-2-Aminoadipate (R13037). Catalysed by L-aminoadipate-semialdehyde dehydrogenase: Solca_0982, Solca_4225.
* Glycine <=> L-Serine. 5,10-Methylenetetrahydrofolate + Glycine + H2O <=> Tetrahydrofolate + L-Serine (R00945, EC 2.1.2.1). Catalysed by glycine hydroxymethyltransferase: Solca_4333.
* 2-Phospho-D-glycerate <=> Phosphoenolpyruvate. 2-Phospho-D-glycerate <=> Phosphoenolpyruvate + H2O (R00658, EC 4.2.1.11). Catalysed by enolase 1/2/3: Solca_0295.
* Phenylacetyl-CoA <=> 2-(1,2-Epoxy-1,2-dihydrophenyl)acetyl-CoA. Phenylacetyl-CoA + Oxygen + NADPH + H+ <=> 2-(1,2-Epoxy-1,2-dihydrophenyl)acetyl-CoA + H2O + NADP+ (R09838, EC 1.14.13.149). Catalysed by ring-1,2-phenylacetyl-CoA epoxidase subunit PaaE: Solca_1065.
* (3S)-3-Hydroxyadipyl-CoA <=> 3-Oxoadipyl-CoA. (3S)-3-Hydroxyadipyl-CoA + NAD+ <=> 3-Oxoadipyl-CoA + NADH + H+ (R06941, EC 1.1.1.157). Catalysed by 3-hydroxybutyryl-CoA dehydrogenase: Solca_1376.
* 3-Oxoadipyl-CoA <=> Succinyl-CoA. Succinyl-CoA + Acetyl-CoA <=> CoA + 3-Oxoadipyl-CoA (R00829, EC 2.3.1.16). Catalysed by acetyl-CoA acyltransferase: Solca_3141.
* Acetate <=> Acetyl-CoA. ATP + Acetate + CoA <=> AMP + Diphosphate + Acetyl-CoA (R00235, EC 6.2.1.1). Catalysed by acetyl-CoA synthetase: Solca_2874.
* Formate + Tetrahydrofolate <=> 10-Formyltetrahydrofolate. Tetrahydrofolate + Formate + ATP <=> ADP + Orthophosphate + 10-Formyltetrahydrofolate (R00943, EC 6.3.4.3). Catalysed by formate--tetrahydrofolate ligase: Solca_3152.
* 10-Formyltetrahydrofolate <=> 5,10-Methenyltetrahydrofolate. 5,10-Methenyltetrahydrofolate + H2O <=> 10-Formyltetrahydrofolate + H+ (R01655, EC 3.5.4.9). Catalysed by methylenetetrahydrofolate dehydrogenase (NADP+) / methenyltetrahydrofolate cyclohydrolase: Solca_1903.
* 5,10-Methenyltetrahydrofolate <=> 5,10-Methylenetetrahydrofolate. 5,10-Methylenetetrahydrofolate + NADP+ <=> 5,10-Methenyltetrahydrofolate + NADPH (R01220, EC 1.5.1.5). Catalysed by methylenetetrahydrofolate dehydrogenase (NADP+) / methenyltetrahydrofolate cyclohydrolase: Solca_1903.
* 5,10-Methylenetetrahydrofolate <=> 5-Methyltetrahydrofolate. 5-Methyltetrahydrofolate + NAD+ <=> 5,10-Methylenetetrahydrofolate + NADH + H+ (R07168, EC 1.5.1.54). Catalysed by methylenetetrahydrofolate reductase (NADH): Solca_3210.
* L-Aspartate <=> 4-Phospho-L-aspartate. ATP + L-Aspartate <=> ADP + 4-Phospho-L-aspartate (R00480, EC 2.7.2.4). Catalysed by aspartate kinase: Solca_1891, Solca_2028; bifunctional aspartokinase / homoserine dehydrogenase 1: Solca_4239.
* 4-Phospho-L-aspartate <=> L-Aspartate 4-semialdehyde. L-Aspartate 4-semialdehyde + Orthophosphate + NADP+ <=> 4-Phospho-L-aspartate + NADPH + H+ (R02291, EC 1.2.1.11). Catalysed by aspartate-semialdehyde dehydrogenase: Solca_4469.
* D-Altronate <=> 2-Dehydro-3-deoxy-D-gluconate. D-Altronate <=> 2-Dehydro-3-deoxy-D-gluconate + H2O (R01540, EC 4.2.1.7). Catalysed by altronate hydrolase: Solca_1643.
* D-Fructose 6-phosphate <=> D-Fructose 1,6-bisphosphate. ATP + D-Fructose 6-phosphate <=> ADP + D-Fructose 1,6-bisphosphate (R00756, EC 2.7.1.11). Catalysed by 6-phosphofructokinase 1: Solca_0477, Solca_4106; 6-phosphofructokinase 2: Solca_1462.
* Oxaloacetate <=> Phosphoenolpyruvate. ATP + Oxaloacetate <=> ADP + Phosphoenolpyruvate + CO2 (R00341, EC 4.1.1.49). Catalysed by phosphoenolpyruvate carboxykinase (ATP): Solca_3749.
* (S)-Malate <=> Pyruvate + CO2. (S)-Malate + NADP+ <=> Pyruvate + CO2 + NADPH + H+ (R00216, EC 1.1.1.40). Catalysed by malate dehydrogenase (oxaloacetate-decarboxylating)(NADP+): Solca_4348.
* Nitrite <=> Ammonia. Ammonia + 2 H2O + 6 Ferricytochrome c <=> Nitrite + 6 Ferrocytochrome c + 6 H+ (R05712, EC 1.7.2.2). Catalysed by nitrite reductase (cytochrome c-552): Solca_0321; cytochrome c nitrite reductase small subunit: Solca_0320.
* Thiosulfate <=> Tetrathionate. 2 Thiosulfate + Decylubiquinone <=> Tetrathionate + Decylubiquinol (R07177, EC 1.8.5.2). Catalysed by thiosulfate dehydrogenase (quinone): Solca_0566.

Name of this pathway: Microbial metabolism in diverse environments - Solitalea canadensis
KEGG pathway scn01120
Class: Pathway map
